Path2Models BMID000000142012: Fatty acid elongation
Organism: Paenibacillus sp. (strain JDR-2)
13 reactions and 4 genes.
The model assigns no subsystems; reactions are grouped by the KEGG pathway of their KEGG reaction, so a group may be only a fragment of its pathway. Arrows are two-way because the pipeline did not curate directions.

- CoA + 3-oxohexanoyl-CoA <=> acetyl-CoA(4-) + butanoyl-CoA in the intracellular. butanoyl-CoA:acetyl-CoA C-butanoyltransferase (EC 2.3.1.155, 2.3.1.16, 2.3.1.9), encoded by Pjdr2_2766 or Pjdr2_0490.
- CoA + 3-oxooctanoyl-CoA <=> acetyl-CoA(4-) + hexanoyl-CoA in the intracellular. Hexanoyl-CoA:acetyl-CoA C-acyltransferase (EC 2.3.1.155, 2.3.1.16, 2.3.1.9), encoded by Pjdr2_0490.
- CoA + 3-oxodecanoyl-CoA <=> acetyl-CoA(4-) + octanoyl-CoA(4-) in the intracellular. Octanoyl-CoA:acetyl-CoA C-acyltransferase (EC 2.3.1.155, 2.3.1.16, 2.3.1.9), encoded by Pjdr2_0490.
- CoA + 3-oxolauroyl-CoA <=> acetyl-CoA(4-) + decanoyl-CoA in the intracellular. Decanoyl-CoA:acetyl-CoA C-acyltransferase (EC 2.3.1.155, 2.3.1.16, 2.3.1.9), encoded by Pjdr2_0490.
- CoA + 3-oxotetradecanoyl-CoA <=> acetyl-CoA(4-) + lauroyl-CoA(4-) in the intracellular. Lauroyl-CoA:acetyl-CoA C-acyltransferase (EC 2.3.1.155, 2.3.1.16, 2.3.1.9), encoded by Pjdr2_0490.
- CoA + 3-oxopalmitoyl-CoA(4-) <=> acetyl-CoA(4-) + myristoyl-CoA(4-) in the intracellular. myristoyl-CoA:acetylCoA C-myristoyltransferase (EC 2.3.1.155, 2.3.1.16, 2.3.1.9), encoded by Pjdr2_0490.
- H(+) + NADH(2-) + 3-oxohexanoyl-CoA <=> (S)-3-hydroxyhexanoyl-CoA + NAD(+) in the intracellular. (S)-hydroxyhexanoyl-CoA:NAD+ oxidoreductase (EC 1.1.1.211, 1.1.1.35), encoded by Pjdr2_0489.
- H(+) + NADH(2-) + 3-oxooctanoyl-CoA <=> (S)-3-hydroxyoctanoyl-CoA + NAD(+) in the intracellular. (S)-hydroxyoctanoyl-CoA:NAD+ oxidoreductase (EC 1.1.1.211, 1.1.1.35), encoded by Pjdr2_0489.
- H(+) + NADH(2-) + 3-oxodecanoyl-CoA <=> (S)-3-hydroxydecanoyl-CoA + NAD(+) in the intracellular. (S)-hydroxydecanoyl-CoA:NAD+ oxidoreductase (EC 1.1.1.211, 1.1.1.35), encoded by Pjdr2_0489.
- H(+) + NADH(2-) + 3-oxolauroyl-CoA <=> (S)-3-hydroxylauroyl-CoA + NAD(+) in the intracellular. (S)-3-hydroxydodecanoyl-CoA:NAD+ oxidoreductase (EC 1.1.1.211, 1.1.1.35), encoded by Pjdr2_0489.
- H(+) + NADH(2-) + 3-oxotetradecanoyl-CoA <=> (S)-3-hydroxytetradecanoyl-CoA + NAD(+) in the intracellular. (S)-3-Hydroxytetradecanoyl-CoA:NAD+ oxidoreductase (EC 1.1.1.211, 1.1.1.35), encoded by Pjdr2_0489.
- H(+) + NADH(2-) + 3-oxopalmitoyl-CoA(4-) <=> NAD(+) + (S)-3-hydroxypalmitoyl-CoA in the intracellular. (S)-3-Hydroxyhexadecanoyl-CoA:NAD+ oxidoreductase (EC 1.1.1.211, 1.1.1.35), encoded by Pjdr2_0489.
- H2O + palmitoyl-CoA <=> H(+) + palmitate + CoA in the intracellular. Palmitoyl-CoA hydrolase (EC 3.1.2.2, 3.1.2.22), encoded by Pjdr2_0492.